Phenylalanine, tyrosine and tryptophan biosynthesis in an organism or community that the file does not name
Subsystem of bin26.mdl (vicru93/Community-scale-metabolic-modelling-in-AD), a genome-scale metabolic model of an organism or community that the file does not name. It holds 12 reactions and 14 genes.
The model file names no subsystems; reactions are grouped by the subsystem or pathway that their identifiers have in BiGG, VMH, KEGG or MetaCyc, so a group may be only a fragment of its pathway.

- H2O + Phosphoenolpyruvate + D-Erythrose4-phosphate -> Phosphate + DAHP in the cytosol. Phosphoenolpyruvate:D-erythrose-4-phosphate C-(1-carboxyvinyl)transferase (phosphate hydrolysing, 2-carboxy-2-oxoethyl-forming) (EC 4.1.2.15, 2.5.1.54), encoded by bin26.fa_assembly.RAST.CDS.680.
- DAHP -> Phosphate + 5-Dehydroquinate in the cytosol. 2-Dehydro-3-deoxy-D-arabino-heptonate 7-phosphate phosphate-lyase (cyclyzing) (EC 4.2.3.4), encoded by bin26.fa_assembly.RAST.CDS.23 and bin26.fa_assembly.RAST.CDS.23_mRNA.
- 5-Dehydroquinate -> H2O + 3-Dehydroshikimate in the cytosol. 3-Dehydroquinate hydro-lyase (EC 4.2.1.10), encoded by bin26.fa_assembly.RAST.CDS.1928 and bin26.fa_assembly.RAST.CDS.1928_mRNA.
- NADPH + H+ + 3-Dehydroshikimate -> NADP + Shikimate in the cytosol. Shikimate:NADP+ 3-oxidoreductase (EC 1.1.1.25, 1.1.1.282), no gene assigned.
- ATP + Shikimate -> ADP + H+ + 3-phosphoshikimate in the cytosol. ATP:shikimate 3-phosphotransferase (EC 2.7.1.71), encoded by bin26.fa_assembly.RAST.CDS.702 and bin26.fa_assembly.RAST.CDS.702_mRNA.
- Phosphoenolpyruvate + 3-phosphoshikimate <-> Phosphate + 5-O--1-Carboxyvinyl-3-phosphoshikimate in the cytosol. Phosphoenolpyruvate:3-phosphoshikimate 5-O-(1-carboxyvinyl)-transferase (EC 2.5.1.19), encoded by bin26.fa_assembly.RAST.CDS.533 and bin26.fa_assembly.RAST.CDS.533_mRNA.
- 5-O--1-Carboxyvinyl-3-phosphoshikimate -> Phosphate + Chorismate in the cytosol. 5-O-(1-Carboxyvinyl)-3-phosphoshikimate phosphate-lyase (chorismate-forming) (EC 4.2.3.5), encoded by bin26.fa_assembly.RAST.CDS.554_mRNA and bin26.fa_assembly.RAST.CDS.554.
- L-Glutamine + Chorismate -> Pyruvate + L-Glutamate + H+ + Anthranilate in the cytosol. Chorismate pyruvate-lyase (amino-accepting) (EC 4.1.3.27), encoded by bin26.fa_assembly.RAST.CDS.1722_mRNA and bin26.fa_assembly.RAST.CDS.85 and bin26.fa_assembly.RAST.CDS.1722.
- Chorismate -> Prephenate in the cytosol. Chorismate pyruvatemutase (EC 5.4.99.5), encoded by bin26.fa_assembly.RAST.CDS.680.
- NAD + Prephenate -> NADH + CO2 + p-hydroxyphenylpyruvate in the cytosol. Prephenate:NAD+ oxidoreductase(decarboxylating) (EC 1.3.1.12), encoded by bin26.fa_assembly.RAST.CDS.533 and bin26.fa_assembly.RAST.CDS.533_mRNA.
- H+ + Prephenate -> H2O + CO2 + Phenylpyruvate in the cytosol. prephenate hydro-lyase (decarboxylating; phenylpyruvate-forming) (EC 4.2.1.51, 4.2.1.91), encoded by bin26.fa_assembly.RAST.CDS.680.
- NH3 + Chorismate -> H2O + Pyruvate + H+ + Anthranilate in the cytosol. chorismate pyruvate-lyase (amino-accepting; anthranilate-forming) (EC 4.1.3.27), encoded by bin26.fa_assembly.RAST.CDS.1722_mRNA and bin26.fa_assembly.RAST.CDS.85 and bin26.fa_assembly.RAST.CDS.1722.

Genes: bin26.fa_assembly.RAST.CDS.702, bin26.fa_assembly.RAST.CDS.702_mRNA, bin26.fa_assembly.RAST.CDS.533, bin26.fa_assembly.RAST.CDS.533_mRNA, bin26.fa_assembly.RAST.CDS.23, bin26.fa_assembly.RAST.CDS.23_mRNA, bin26.fa_assembly.RAST.CDS.1722_mRNA, bin26.fa_assembly.RAST.CDS.85, bin26.fa_assembly.RAST.CDS.1722, bin26.fa_assembly.RAST.CDS.680, bin26.fa_assembly.RAST.CDS.554_mRNA, bin26.fa_assembly.RAST.CDS.554, bin26.fa_assembly.RAST.CDS.1928, bin26.fa_assembly.RAST.CDS.1928_mRNA